limonene degradation IV (anaerobic) in an organism or community that the file does not name
Subsystem of Rectum.out.p_ctg.gfa.seq.fa.len.circular.fa.121 (ParkinsonLab/ChickenGIT_modeling), a genome-scale metabolic model of an organism or community that the file does not name. It holds 23 reactions and 1 gene.

- H2O + NADP + 2,5-Dioxopentanoate <-> 2 H+ + NADPH + 2-Oxoglutarate in the cytosol. 2,5-dioxopentanoate:NADP+ 5-oxidoreductase (EC 1.2.1.26), encoded by Rectum_out_p_ctg_gfa_seq_fa_len_circular_601505_600060.
- H2O + NAD + Acetaldehyde -> 2 H+ + NADH + Acetate in the cytosol. Acetaldehyde:NAD+ oxidoreductase (EC 1.2.1.5), encoded by Rectum_out_p_ctg_gfa_seq_fa_len_circular_601505_600060.
- 2 H+ + NADH + beta-Alanine <-> H2O + NAD + 3-Aminopropanal in the cytosol. 3-aminopropanal:NAD+ oxidoreductase (EC 1.2.1.5), encoded by Rectum_out_p_ctg_gfa_seq_fa_len_circular_601505_600060.
- H2O + NAD + D-Glyceraldehyde -> 2 H+ + NADH + Glycerate in the cytosol. D-Glyceraldehyde:NAD+ oxidoreductase (EC 1.2.1.3, 1.1.1.70), encoded by Rectum_out_p_ctg_gfa_seq_fa_len_circular_601505_600060.
- H2O + NADP + 4-Aminobutanal -> 2 H+ + NADPH + GABA in the cytosol. 4-Aminobutyraldehyde:NAD+ oxidoreductase (EC 1.2.1.3, 1.1.1.70), encoded by Rectum_out_p_ctg_gfa_seq_fa_len_circular_601505_600060.
- H2O + NAD + 4-Aminobutanal -> 2 H+ + NADH + GABA in the cytosol. 4-aminobutanal:NAD+ 1-oxidoreductase (EC 1.2.1.3, 1.1.1.70), encoded by Rectum_out_p_ctg_gfa_seq_fa_len_circular_601505_600060.
- H2O + NAD + Indoleacetaldehyde <-> 2 H+ + NADH + Indoleacetate in the cytosol. Indole-3-acetaldehyde:NAD+ oxidoreductase (EC 1.2.1.3, 1.1.1.70), encoded by Rectum_out_p_ctg_gfa_seq_fa_len_circular_601505_600060.
- H2O + NAD + 2-Propyn-1-al <-> 2 H+ + NADH + Propynoate in the cytosol. 2-Propyn-1-al:NAD+ oxidoreductase (EC 1.2.1.3, 1.1.1.70), encoded by Rectum_out_p_ctg_gfa_seq_fa_len_circular_601505_600060.
- 2 H2O + NAD + Glucurone -> 3 H+ + NADH + D-Glucarate in the cytosol. D-Glucuronolactone:NAD+ oxidoreductase (EC 1.2.1.3, 1.1.1.70), encoded by Rectum_out_p_ctg_gfa_seq_fa_len_circular_601505_600060.
- H2O + NAD + 4-Trimethylammoniobutanal <-> 2 H+ + NADH + gamma-butyrobetaine in the cytosol. 4-Trimethylammoniobutanal:NAD+ 1-oxidoreductase (EC 1.2.1.3, 1.1.1.70), encoded by Rectum_out_p_ctg_gfa_seq_fa_len_circular_601505_600060.
- H2O + NAD + Protocatechuatealdehyde <-> 2 H+ + NADH + Homoprotocatechuate in the cytosol. 3,4-Dihydroxyphenylacetaldehyde:NAD+ oxidoreductase (EC 1.2.1.5), encoded by Rectum_out_p_ctg_gfa_seq_fa_len_circular_601505_600060.
- H2O + NAD + 3-Oxo-2-methylpropanoate <-> 2 H+ + NADH + Methylmalonate in the cytosol. (S)-Methylmalonate semialdehyde:NAD+ oxidoreductase (EC 1.2.1.3, 1.1.1.70), encoded by Rectum_out_p_ctg_gfa_seq_fa_len_circular_601505_600060.
- H2O + NAD + Imidazole acetaldehyde <-> 2 H+ + NADH + 4-Imidazoleacetate in the cytosol. Imidazole acetaldehyde:NAD+ oxidoreductase (EC 1.2.1.3, 1.1.1.70), encoded by Rectum_out_p_ctg_gfa_seq_fa_len_circular_601505_600060.
- H2O + NAD + 3alpha,7alpha-Dihydroxy-5beta-cholestan-26-al <-> 2 H+ + NADH + 3alpha,7alpha-Dihydroxy-5beta-cholestanate in the cytosol. 3alpha,7alpha-Dihydroxy-5beta-cholestan-26-al:NAD+ oxidoreductase (EC 1.2.1.3, 1.1.1.70), encoded by Rectum_out_p_ctg_gfa_seq_fa_len_circular_601505_600060.
- H2O + NAD + 3,4-Dihydroxymandelaldehyde <-> 2 H+ + NADH + Dihydroxymandelic acid in the cytosol. 3,4-Dihydroxymandelaldehyde:NAD+ oxidoreductase (EC 1.2.1.5), encoded by Rectum_out_p_ctg_gfa_seq_fa_len_circular_601505_600060.
- H2O + NAD + 3-Methoxy-4-hydroxyphenylglycolaldehyde <-> 2 H+ + NADH + Vanillylmandelic acid in the cytosol. 3-Methoxy-4-hydroxyphenylglycolaldehyde:NAD+ oxidoreductase (EC 1.2.1.5), encoded by Rectum_out_p_ctg_gfa_seq_fa_len_circular_601505_600060.
- H2O + NAD + 5-Hydroxyindoleacetaldehyde <-> 2 H+ + NADH + 5-Hydroxyindoleacetate in the cytosol. 5-Hydroxyindoleacetaldehyde:NAD+ oxidoreductase (EC 1.2.1.3, 1.1.1.70), encoded by Rectum_out_p_ctg_gfa_seq_fa_len_circular_601505_600060.
- H2O + NAD + N4-Acetylaminobutanal <-> 2 H+ + NADH + 4-Acetamidobutanoate in the cytosol. N4-Acetylaminobutanal:NAD+ oxidoreductase (EC 1.2.1.3, 1.1.1.70), encoded by Rectum_out_p_ctg_gfa_seq_fa_len_circular_601505_600060.
- H2O + NAD + 2-Chloroethanal <-> 2 H+ + NADH + Chloroacetic acid in the cytosol. Chloroacetaldehyde:NAD+ oxidoreductase (EC 1.2.1.3, 1.1.1.70), encoded by Rectum_out_p_ctg_gfa_seq_fa_len_circular_601505_600060.
- H2O + NAD + Perillaldehyde <-> 2 H+ + NADH + Perillic acid in the cytosol. Aldehyde:NAD+ oxidoreductase (EC 1.2.1.3, 1.1.1.70), encoded by Rectum_out_p_ctg_gfa_seq_fa_len_circular_601505_600060.
- H2O + NAD + octanal <-> 2 H+ + NADH + octanoate in the cytosol. 1-octanal dehydrogenase (NAD+) (EC 1.2.1.3, 1.1.1.70), encoded by Rectum_out_p_ctg_gfa_seq_fa_len_circular_601505_600060.
- H2O + NAD + 1-Octanal <-> 2 H+ + NADH + octanoate in the cytosol. fatty aldehyde dehydrogenase (EC 1.2.1.3, 1.1.1.70), encoded by Rectum_out_p_ctg_gfa_seq_fa_len_circular_601505_600060.
- H2O + NAD + 3-Butyn-1-al <-> 2 H+ + NADH + 3-Butynoate in the cytosol. 3-Butyn-1-al:NAD+ oxidoreductase (EC 1.2.1.3, 1.1.1.70), encoded by Rectum_out_p_ctg_gfa_seq_fa_len_circular_601505_600060.